One subsystem of modelKMX_SOD (edkerk/pcSecYeastSpecies), a genome-scale metabolic model of an organism or community that the file does not name: 21468 reactions and 269 genes (part 10 of 97).
The model file names no subsystems; reactions are grouped by the subsystem or pathway that their identifiers have in BiGG, VMH, KEGG or MetaCyc, so a group may be only a fragment of its pathway.

1251. KLMA_20779_OG_M1_M8_s_COPII_normal_ERGL1A_sec_Sec12p_Sar1p_Sec23p_Sec24p_Erv29p_Bet1p_Bos1p_complex Pre budding complex forming for soluble proteins
   H2O[endoplasmic reticulum] + GTP [endoplasmic reticulum] + KLMA_20779_OG_M1_M8 [endoplasmic reticulum] => H+[endoplasmic reticulum] + GDP [endoplasmic reticulum] + phosphate [endoplasmic reticulum] + KLMA_20779_OG_M1_M8_COP_coated [endoplasmic reticulum]

1252. KLMA_20779_OG_M1_M8_COPII_common_ERGLA_Sec12p_Sar1p_Sec23p_Sec24p_Erv29p COPII formation
   KLMA_20779_OG_M1_M8_COP_coated [endoplasmic reticulum] => KLMA 20779 OG M1 M8 COP coated [cytoplasm]

1253. KLMA_20779_OG_M1_M8_COPII_common_ERGLA_Ypt1p_Uso1p_bug1p_Bet3p_Bet5p_Trs20p_Trs23p_Trs31p_Trs33p COPII fusion
   H2O [cytoplasm] + GTP [cytoplasm] + KLMA 20779 OG M1 M8 COP coated [cytoplasm] => H+ [cytoplasm] + phosphate [cytoplasm] + GDP [cytoplasm] + KLMA 20779 OG M1 M8[Golgi] [Golgi]

1254. KLMA 20779 OG M1 M9 ERAD misfold sec Kar2p complex
   6 H2O[endoplasmic reticulum] + 6 ATP [endoplasmic reticulum] + KLMA_20779_OG_M1_M9 [endoplasmic reticulum] => 6 H+[endoplasmic reticulum] + 6 phosphate [endoplasmic reticulum] + 6 ADP [endoplasmic reticulum] + KLMA_20779_OG_M1_M9_misf [endoplasmic reticulum]

1255. KLMA_20779_OG_M1_M9_ER demanosylation_s_ERAD3A_sec_Mns1p_complex
   2 H2O[endoplasmic reticulum] + KLMA_20779_OG_M1_M9_misf_G1 [endoplasmic reticulum] => 2 D-mannose [endoplasmic reticulum] + KLMA_20779_OG_M1_M9_misf_G2 [endoplasmic reticulum]

1256. KLMA_20779_OG_M1_M9_ERNG_FL_NG_Htm1p_Pdi1P complex ER demanosylation
   2 H2O[endoplasmic reticulum] + KLMA_20779_OG_M1_M9_misf_G2 [endoplasmic reticulum] => 2 D-mannose [endoplasmic reticulum] + KLMA_20779_OG_M1_M9_misf_G3 [endoplasmic reticulum]

1257. KLMA 20779 OG M1 M9 cycle accumulation sec acc kar2p complex
   60 H2O[endoplasmic reticulum] + 60 ATP [endoplasmic reticulum] + KLMA_20779_OG_M1_M9_misf2 [endoplasmic reticulum] => 60 H+[endoplasmic reticulum] + 60 phosphate [endoplasmic reticulum] + 60 ADP [endoplasmic reticulum] + KLMA_20779_OG_M1_M9_misfolding_acc [endoplasmic reticulum]

1258. KLMA 20795 ERAD misfold sec Kar2p complex
   7 H2O[endoplasmic reticulum] + 7 ATP [endoplasmic reticulum] + KLMA_20795 [endoplasmic reticulum] => 7 H+[endoplasmic reticulum] + 7 phosphate [endoplasmic reticulum] + 7 ADP [endoplasmic reticulum] + KLMA_20795_misf [endoplasmic reticulum]

1259. KLMA 20795 cycle accumulation sec acc kar2p complex
   70 H2O[endoplasmic reticulum] + 70 ATP [endoplasmic reticulum] + KLMA_20795_misf2 [endoplasmic reticulum] => 70 H+[endoplasmic reticulum] + 70 phosphate [endoplasmic reticulum] + 70 ADP [endoplasmic reticulum] + KLMA_20795_misfolding_acc [endoplasmic reticulum]

1260. KLMA_20795_COPII_TransM_ERGL1B_sec_Sec12p_Sar1p_Sec23p_Sec24p_Bet1p_Bos1p_complex Pre budding complex forming for soluble proteins
   H2O[endoplasmic reticulum] + GTP [endoplasmic reticulum] + KLMA_20795 [endoplasmic reticulum] => H+[endoplasmic reticulum] + GDP [endoplasmic reticulum] + phosphate [endoplasmic reticulum] + KLMA_20795_COP_coated [endoplasmic reticulum]

1261. KLMA_20795_COPII_common_ERGLA_Sec12p_Sar1p_Sec23p_Sec24p_Erv29p COPII formation
   KLMA_20795_COP_coated [endoplasmic reticulum] => KLMA 20795 COP coated [cytoplasm]

1262. KLMA_20795_COPII_common_ERGLA_Ypt1p_Uso1p_bug1p_Bet3p_Bet5p_Trs20p_Trs23p_Trs31p_Trs33p COPII fusion
   H2O [cytoplasm] + GTP [cytoplasm] + KLMA 20795 COP coated [cytoplasm] => H+ [cytoplasm] + phosphate [cytoplasm] + GDP [cytoplasm] + KLMA_20795[Golgi] [Golgi]

1263. KLMA_20798_ERNG_FLI_NG_Cwh41p_complex ER Glycan trimming I
   H2O[endoplasmic reticulum] + KLMA_20798_G3M9 [endoplasmic reticulum] => D-glucose[endoplasmic reticulum] + KLMA_20798_G2M9 [endoplasmic reticulum]

1264. KLMA_20798_ERNG_FLII_NG_Rot2p_complex ER Glycan trimming II
   H2O[endoplasmic reticulum] + KLMA_20798_G2M9 [endoplasmic reticulum] => D-glucose[endoplasmic reticulum] + KLMA_20798_G1M9 [endoplasmic reticulum]

1265. KLMA_20798_ERNG_FLIII_NG_Rot2p_complex ER Glycan trimming III
   H2O[endoplasmic reticulum] + KLMA_20798_G1M9 [endoplasmic reticulum] => D-glucose[endoplasmic reticulum] + KLMA_20798_M9 [endoplasmic reticulum]

1266. KLMA_20798_ERNG_FLIV_NG_Mns1p_complex ER demanosylation I
   H2O[endoplasmic reticulum] + KLMA_20798_M9 [endoplasmic reticulum] => D-mannose [endoplasmic reticulum] + KLMA_20798_M8 [endoplasmic reticulum]

1267. KLMA_20798_M8_COPII_TransM_ERGL1B_sec_Sec12p_Sar1p_Sec23p_Sec24p_Bet1p_Bos1p_complex Pre budding complex forming for soluble proteins
   H2O[endoplasmic reticulum] + GTP [endoplasmic reticulum] + KLMA_20798_M8 [endoplasmic reticulum] => H+[endoplasmic reticulum] + GDP [endoplasmic reticulum] + phosphate [endoplasmic reticulum] + KLMA_20798_M8_COP_coated [endoplasmic reticulum]

1268. KLMA_20798_M8_COPII_common_ERGLA_Sec12p_Sar1p_Sec23p_Sec24p_Erv29p COPII formation
   KLMA_20798_M8_COP_coated [endoplasmic reticulum] => KLMA 20798 M8 COP coated [cytoplasm]

1269. KLMA_20798_M8_COPII_common_ERGLA_Ypt1p_Uso1p_bug1p_Bet3p_Bet5p_Trs20p_Trs23p_Trs31p_Trs33p COPII fusion
   H2O [cytoplasm] + GTP [cytoplasm] + KLMA 20798 M8 COP coated [cytoplasm] => H+ [cytoplasm] + phosphate [cytoplasm] + GDP [cytoplasm] + KLMA 20798 M8[Golgi] [Golgi]

1270. KLMA 20798 M9 ERAD misfold sec Kar2p complex
   6 H2O[endoplasmic reticulum] + 6 ATP [endoplasmic reticulum] + KLMA_20798_M9 [endoplasmic reticulum] => 6 H+[endoplasmic reticulum] + 6 phosphate [endoplasmic reticulum] + 6 ADP [endoplasmic reticulum] + KLMA_20798_M9_misf [endoplasmic reticulum]

1271. KLMA_40152_GPI_GPI transfer using sugar and lipid dispatched from misfolded GPI protein_GPIR_complex
   6-O-2-O-alpha-D-mannosyl-(1-2)-{alpha-D-mannosyl-2-O-((2-aminoethyl)phosphoryl)-(1-2)-alpha-D-mannosyl-(1-6)-2-O-((2-aminoethyl)phosphoryl)-alpha-D-mannosyl-(1-4)-alpha-D-glucosaminyl}-O-inositol-P-ceramide C (C26) [endoplasmic reticulum] + KLMA_40152 [endoplasmic reticulum] => H2O[endoplasmic reticulum] + KLMA_40152_GPI_G6 [endoplasmic reticulum]

1272. KLMA_40152_GPI_G6_ERNG_NG_OSTC_complex ER N-glycosylation
   2 Glucose(3)Mannose(9)GlucoseNAc(2)-PP-dolichol [endoplasmic reticulum] + KLMA_40152_GPI_G6 [endoplasmic reticulum] => 2 dolichyl phosphate[endoplasmic reticulum] + KLMA_40152_GPI_G6_G3M9 [endoplasmic reticulum]

1273. KLMA_40152_GPI_G6_ERNG_FLI_NG_Cwh41p_complex ER Glycan trimming I
   2 H2O[endoplasmic reticulum] + KLMA_40152_GPI_G6_G3M9 [endoplasmic reticulum] => 2 D-glucose[endoplasmic reticulum] + KLMA_40152_GPI_G6_G2M9 [endoplasmic reticulum]

1274. KLMA_40152_GPI_G6_ERNG_FLII_NG_Rot2p_complex ER Glycan trimming II
   2 H2O[endoplasmic reticulum] + KLMA_40152_GPI_G6_G2M9 [endoplasmic reticulum] => 2 D-glucose[endoplasmic reticulum] + KLMA_40152_GPI_G6_G1M9 [endoplasmic reticulum]

1275. KLMA_40152_GPI_G6_ERNG_FLIII_NG_Rot2p_complex ER Glycan trimming III
   2 H2O[endoplasmic reticulum] + KLMA_40152_GPI_G6_G1M9 [endoplasmic reticulum] => 2 D-glucose[endoplasmic reticulum] + KLMA_40152_GPI_G6_M9 [endoplasmic reticulum]

1276. KLMA_40152_GPI_G6_ERNG_FLIV_NG_Mns1p_complex ER demanosylation I
   2 H2O[endoplasmic reticulum] + KLMA_40152_GPI_G6_M9 [endoplasmic reticulum] => 2 D-mannose [endoplasmic reticulum] + KLMA_40152_GPI_G6_M8 [endoplasmic reticulum]

1277. KLMA_40152_GPI_G6_M8_COPII_GPI_ERGL1C_sec_Sec12p_Sar1p_Sec23p_Sec24p_Emp24p_Erp1p_Erp2p_Erv25p_Bos1p_Bet1p_complex Pre budding complex forming for GPI-anchored proteins
   H2O[endoplasmic reticulum] + GTP [endoplasmic reticulum] + KLMA_40152_GPI_G6_M8 [endoplasmic reticulum] => H+[endoplasmic reticulum] + GDP [endoplasmic reticulum] + phosphate [endoplasmic reticulum] + KLMA_40152_GPI_G6_M8_GPI_G1_COP [endoplasmic reticulum]

1278. KLMA_40152_GPI_G6_M8_COPII_GPI_ERGLB_Sec13p_Sec31p_Sec16p_Sed4p_Sec5p_Sec17p COPII formation
   KLMA_40152_GPI_G6_M8_GPI_G1_COP [endoplasmic reticulum] => KLMA 40152 GPI G6 M8 GPI G2 COP [cytoplasm]

1279. KLMA_40152_GPI_G6_M8_COPII_GPI_ERGLB_Ypt1p_Uso1p_bug1p_Bet3p_Bet5p_Trs20p_Trs23p_Trs31p_Trs33p COPII fusion
   H2O [cytoplasm] + GTP [cytoplasm] + KLMA 40152 GPI G6 M8 GPI G2 COP [cytoplasm] => H+ [cytoplasm] + phosphate [cytoplasm] + GDP [cytoplasm] + KLMA 40152 GPI G6 M8[Golgi] [Golgi]

1280. KLMA 40152 GPI G6 M9 ERAD misfold sec Kar2p complex
   6 H2O[endoplasmic reticulum] + 6 ATP [endoplasmic reticulum] + KLMA_40152_GPI_G6_M9 [endoplasmic reticulum] => 6 H+[endoplasmic reticulum] + 6 phosphate [endoplasmic reticulum] + 6 ADP [endoplasmic reticulum] + KLMA_40152_GPI_G6_M9_misf [endoplasmic reticulum]

1281. KLMA_20798_M9_ER demanosylation_s_ERAD3A_sec_Mns1p_complex
   H2O[endoplasmic reticulum] + KLMA_20798_M9_misf_G1 [endoplasmic reticulum] => D-mannose [endoplasmic reticulum] + KLMA_20798_M9_misf_G2 [endoplasmic reticulum]

1282. KLMA_20798_M9_ERNG_FL_NG_Htm1p_Pdi1P complex ER demanosylation
   H2O[endoplasmic reticulum] + KLMA_20798_M9_misf_G2 [endoplasmic reticulum] => D-mannose [endoplasmic reticulum] + KLMA_20798_M9_misf_G3 [endoplasmic reticulum]

1283. KLMA 20798 M9 cycle accumulation sec acc kar2p complex
   60 H2O[endoplasmic reticulum] + 60 ATP [endoplasmic reticulum] + KLMA_20798_M9_misf2 [endoplasmic reticulum] => 60 H+[endoplasmic reticulum] + 60 phosphate [endoplasmic reticulum] + 60 ADP [endoplasmic reticulum] + KLMA_20798_M9_misfolding_acc [endoplasmic reticulum]

1284. KLMA_20811_ERNG_FLI_NG_Cwh41p_complex ER Glycan trimming I
   H2O[endoplasmic reticulum] + KLMA_20811_G3M9 [endoplasmic reticulum] => D-glucose[endoplasmic reticulum] + KLMA_20811_G2M9 [endoplasmic reticulum]

1285. KLMA_20811_ERNG_FLII_NG_Rot2p_complex ER Glycan trimming II
   H2O[endoplasmic reticulum] + KLMA_20811_G2M9 [endoplasmic reticulum] => D-glucose[endoplasmic reticulum] + KLMA_20811_G1M9 [endoplasmic reticulum]

1286. KLMA_20811_ERNG_FLIII_NG_Rot2p_complex ER Glycan trimming III
   H2O[endoplasmic reticulum] + KLMA_20811_G1M9 [endoplasmic reticulum] => D-glucose[endoplasmic reticulum] + KLMA_20811_M9 [endoplasmic reticulum]

1287. KLMA_20811_ERNG_FLIV_NG_Mns1p_complex ER demanosylation I
   H2O[endoplasmic reticulum] + KLMA_20811_M9 [endoplasmic reticulum] => D-mannose [endoplasmic reticulum] + KLMA_20811_M8 [endoplasmic reticulum]

1288. KLMA_20811_M8_s_COPII_normal_ERGL1A_sec_Sec12p_Sar1p_Sec23p_Sec24p_Erv29p_Bet1p_Bos1p_complex Pre budding complex forming for soluble proteins
   H2O[endoplasmic reticulum] + GTP [endoplasmic reticulum] + KLMA_20811_M8 [endoplasmic reticulum] => H+[endoplasmic reticulum] + GDP [endoplasmic reticulum] + phosphate [endoplasmic reticulum] + KLMA_20811_M8_COP_coated [endoplasmic reticulum]

1289. KLMA_20811_M8_COPII_common_ERGLA_Sec12p_Sar1p_Sec23p_Sec24p_Erv29p COPII formation
   KLMA_20811_M8_COP_coated [endoplasmic reticulum] => KLMA 20811 M8 COP coated [cytoplasm]

1290. KLMA_20811_M8_COPII_common_ERGLA_Ypt1p_Uso1p_bug1p_Bet3p_Bet5p_Trs20p_Trs23p_Trs31p_Trs33p COPII fusion
   H2O [cytoplasm] + GTP [cytoplasm] + KLMA 20811 M8 COP coated [cytoplasm] => H+ [cytoplasm] + phosphate [cytoplasm] + GDP [cytoplasm] + KLMA 20811 M8[Golgi] [Golgi]

1291. KLMA 20811 M9 ERAD misfold sec Kar2p complex
   11 H2O[endoplasmic reticulum] + 11 ATP [endoplasmic reticulum] + KLMA_20811_M9 [endoplasmic reticulum] => 11 H+[endoplasmic reticulum] + 11 phosphate [endoplasmic reticulum] + 11 ADP [endoplasmic reticulum] + KLMA_20811_M9_misf [endoplasmic reticulum]

1292. KLMA_20811_M9_ER demanosylation_s_ERAD3A_sec_Mns1p_complex
   H2O[endoplasmic reticulum] + KLMA_20811_M9_misf_G1 [endoplasmic reticulum] => D-mannose [endoplasmic reticulum] + KLMA_20811_M9_misf_G2 [endoplasmic reticulum]

1293. KLMA_20811_M9_ERNG_FL_NG_Htm1p_Pdi1P complex ER demanosylation
   H2O[endoplasmic reticulum] + KLMA_20811_M9_misf_G2 [endoplasmic reticulum] => D-mannose [endoplasmic reticulum] + KLMA_20811_M9_misf_G3 [endoplasmic reticulum]

1294. KLMA 20811 M9 cycle accumulation sec acc kar2p complex
   110 H2O[endoplasmic reticulum] + 110 ATP [endoplasmic reticulum] + KLMA_20811_M9_misf2 [endoplasmic reticulum] => 110 H+[endoplasmic reticulum] + 110 phosphate [endoplasmic reticulum] + 110 ADP [endoplasmic reticulum] + KLMA_20811_M9_misfolding_acc [endoplasmic reticulum]

1295. KLMA_20826_OG_M1_ERNG_FLI_NG_Cwh41p_complex ER Glycan trimming I
   4 H2O[endoplasmic reticulum] + KLMA_20826_OG_M1_G3M9 [endoplasmic reticulum] => 4 D-glucose[endoplasmic reticulum] + KLMA_20826_OG_M1_G2M9 [endoplasmic reticulum]

1296. KLMA_20826_OG_M1_ERNG_FLII_NG_Rot2p_complex ER Glycan trimming II
   4 H2O[endoplasmic reticulum] + KLMA_20826_OG_M1_G2M9 [endoplasmic reticulum] => 4 D-glucose[endoplasmic reticulum] + KLMA_20826_OG_M1_G1M9 [endoplasmic reticulum]

1297. KLMA_20826_OG_M1_ERNG_FLIII_NG_Rot2p_complex ER Glycan trimming III
   4 H2O[endoplasmic reticulum] + KLMA_20826_OG_M1_G1M9 [endoplasmic reticulum] => 4 D-glucose[endoplasmic reticulum] + KLMA_20826_OG_M1_M9 [endoplasmic reticulum]

1298. KLMA_20826_OG_M1_ERNG_FLIV_NG_Mns1p_complex ER demanosylation I
   4 H2O[endoplasmic reticulum] + KLMA_20826_OG_M1_M9 [endoplasmic reticulum] => 4 D-mannose [endoplasmic reticulum] + KLMA_20826_OG_M1_M8 [endoplasmic reticulum]

1299. KLMA_20826_OG_M1_M8_COPII_TransM_ERGL1B_sec_Sec12p_Sar1p_Sec23p_Sec24p_Bet1p_Bos1p_complex Pre budding complex forming for soluble proteins
   H2O[endoplasmic reticulum] + GTP [endoplasmic reticulum] + KLMA_20826_OG_M1_M8 [endoplasmic reticulum] => H+[endoplasmic reticulum] + GDP [endoplasmic reticulum] + phosphate [endoplasmic reticulum] + KLMA_20826_OG_M1_M8_COP_coated [endoplasmic reticulum]

1300. KLMA_20826_OG_M1_M8_COPII_common_ERGLA_Sec12p_Sar1p_Sec23p_Sec24p_Erv29p COPII formation
   KLMA_20826_OG_M1_M8_COP_coated [endoplasmic reticulum] => KLMA 20826 OG M1 M8 COP coated [cytoplasm]

1301. KLMA_20826_OG_M1_M8_COPII_common_ERGLA_Ypt1p_Uso1p_bug1p_Bet3p_Bet5p_Trs20p_Trs23p_Trs31p_Trs33p COPII fusion
   H2O [cytoplasm] + GTP [cytoplasm] + KLMA 20826 OG M1 M8 COP coated [cytoplasm] => H+ [cytoplasm] + phosphate [cytoplasm] + GDP [cytoplasm] + KLMA 20826 OG M1 M8[Golgi] [Golgi]

1302. KLMA 20826 OG M1 M9 ERAD misfold sec Kar2p complex
   13 H2O[endoplasmic reticulum] + 13 ATP [endoplasmic reticulum] + KLMA_20826_OG_M1_M9 [endoplasmic reticulum] => 13 H+[endoplasmic reticulum] + 13 phosphate [endoplasmic reticulum] + 13 ADP [endoplasmic reticulum] + KLMA_20826_OG_M1_M9_misf [endoplasmic reticulum]

1303. KLMA_20826_OG_M1_M9_ER demanosylation_s_ERAD3A_sec_Mns1p_complex
   4 H2O[endoplasmic reticulum] + KLMA_20826_OG_M1_M9_misf_G1 [endoplasmic reticulum] => 4 D-mannose [endoplasmic reticulum] + KLMA_20826_OG_M1_M9_misf_G2 [endoplasmic reticulum]

1304. KLMA_20826_OG_M1_M9_ERNG_FL_NG_Htm1p_Pdi1P complex ER demanosylation
   4 H2O[endoplasmic reticulum] + KLMA_20826_OG_M1_M9_misf_G2 [endoplasmic reticulum] => 4 D-mannose [endoplasmic reticulum] + KLMA_20826_OG_M1_M9_misf_G3 [endoplasmic reticulum]

1305. KLMA 20826 OG M1 M9 cycle accumulation sec acc kar2p complex
   130 H2O[endoplasmic reticulum] + 130 ATP [endoplasmic reticulum] + KLMA_20826_OG_M1_M9_misf2 [endoplasmic reticulum] => 130 H+[endoplasmic reticulum] + 130 phosphate [endoplasmic reticulum] + 130 ADP [endoplasmic reticulum] + KLMA_20826_OG_M1_M9_misfolding_acc [endoplasmic reticulum]

1306. KLMA_20829_DSB_PDI_BIP_NEFS_complex Formation of folding complex with Kar2ATP and disulfide bond formation
   11.775 H2O[endoplasmic reticulum] + 11.775 ATP [endoplasmic reticulum] + KLMA_20829 [endoplasmic reticulum] => 11.775 H+[endoplasmic reticulum] + 11.775 phosphate [endoplasmic reticulum] + 11.775 ADP [endoplasmic reticulum] + KLMA_20829_Kar2ATPcplx [endoplasmic reticulum]

1307. KLMA_20829_DSB_ERNG_FLI_NG_Cwh41p_complex ER Glycan trimming I
   9 H2O[endoplasmic reticulum] + KLMA_20829_DSB_G3M9 [endoplasmic reticulum] => 9 D-glucose[endoplasmic reticulum] + KLMA_20829_DSB_G2M9 [endoplasmic reticulum]

1308. KLMA_20829_DSB_ERNG_FLII_NG_Rot2p_complex ER Glycan trimming II
   9 H2O[endoplasmic reticulum] + KLMA_20829_DSB_G2M9 [endoplasmic reticulum] => 9 D-glucose[endoplasmic reticulum] + KLMA_20829_DSB_G1M9 [endoplasmic reticulum]

1309. KLMA_20829_DSB_ERNG_FLIII_NG_Rot2p_complex ER Glycan trimming III
   9 H2O[endoplasmic reticulum] + KLMA_20829_DSB_G1M9 [endoplasmic reticulum] => 9 D-glucose[endoplasmic reticulum] + KLMA_20829_DSB_M9 [endoplasmic reticulum]

1310. KLMA_20829_DSB_ERNG_FLIV_NG_Mns1p_complex ER demanosylation I
   9 H2O[endoplasmic reticulum] + KLMA_20829_DSB_M9 [endoplasmic reticulum] => 9 D-mannose [endoplasmic reticulum] + KLMA_20829_DSB_M8 [endoplasmic reticulum]

1311. KLMA_20829_DSB_M8_s_COPII_normal_ERGL1A_sec_Sec12p_Sar1p_Sec23p_Sec24p_Erv29p_Bet1p_Bos1p_complex Pre budding complex forming for soluble proteins
   H2O[endoplasmic reticulum] + GTP [endoplasmic reticulum] + KLMA_20829_DSB_M8 [endoplasmic reticulum] => H+[endoplasmic reticulum] + GDP [endoplasmic reticulum] + phosphate [endoplasmic reticulum] + KLMA_20829_DSB_M8_COP_coated [endoplasmic reticulum]

1312. KLMA_20829_DSB_M8_COPII_common_ERGLA_Sec12p_Sar1p_Sec23p_Sec24p_Erv29p COPII formation
   KLMA_20829_DSB_M8_COP_coated [endoplasmic reticulum] => KLMA 20829 DSB M8 COP coated [cytoplasm]

1313. KLMA_20829_DSB_M8_COPII_common_ERGLA_Ypt1p_Uso1p_bug1p_Bet3p_Bet5p_Trs20p_Trs23p_Trs31p_Trs33p COPII fusion
   H2O [cytoplasm] + GTP [cytoplasm] + KLMA 20829 DSB M8 COP coated [cytoplasm] => H+ [cytoplasm] + phosphate [cytoplasm] + GDP [cytoplasm] + KLMA 20829 DSB M8[Golgi] [Golgi]

1314. KLMA 20829 DSB M9 ERAD misfold sec Kar2p complex
   12 H2O[endoplasmic reticulum] + 12 ATP [endoplasmic reticulum] + KLMA_20829_DSB_M9 [endoplasmic reticulum] => 12 H+[endoplasmic reticulum] + 12 phosphate [endoplasmic reticulum] + 12 ADP [endoplasmic reticulum] + KLMA_20829_DSB_M9_misf [endoplasmic reticulum]

1315. KLMA 20829 DSB M9 ERAD2A sec Pdi1p complex
   2 glutathione [endoplasmic reticulum] + KLMA_20829_DSB_M9_misf [endoplasmic reticulum] => 2 H+[endoplasmic reticulum] + glutathione disulfide [endoplasmic reticulum] + KLMA_20829_DSB_M9_misf_G1 [endoplasmic reticulum]

1316. KLMA_20829_DSB_M9_ER demanosylation_s_ERAD3A_sec_Mns1p_complex
   9 H2O[endoplasmic reticulum] + KLMA_20829_DSB_M9_misf_G1 [endoplasmic reticulum] => 9 D-mannose [endoplasmic reticulum] + KLMA_20829_DSB_M9_misf_G2 [endoplasmic reticulum]

1317. KLMA_20829_DSB_M9_ERNG_FL_NG_Htm1p_Pdi1P complex ER demanosylation
   9 H2O[endoplasmic reticulum] + KLMA_20829_DSB_M9_misf_G2 [endoplasmic reticulum] => 9 D-mannose [endoplasmic reticulum] + KLMA_20829_DSB_M9_misf_G3 [endoplasmic reticulum]

1318. KLMA 20829 DSB M9 cycle accumulation sec pdi1p ero1p complex
   10 oxygen[endoplasmic reticulum] + 20 glutathione [endoplasmic reticulum] + KLMA_20829_DSB_M9_misf [endoplasmic reticulum] => 10 glutathione disulfide [endoplasmic reticulum] + 10 hydrogen peroxide [endoplasmic reticulum] + KLMA_20829_DSB_M9_misf2 [endoplasmic reticulum]

1319. KLMA 20829 DSB M9 cycle accumulation sec acc kar2p complex
   120 H2O[endoplasmic reticulum] + 120 ATP [endoplasmic reticulum] + KLMA_20829_DSB_M9_misf2 [endoplasmic reticulum] => 120 H+[endoplasmic reticulum] + 120 phosphate [endoplasmic reticulum] + 120 ADP [endoplasmic reticulum] + KLMA_20829_DSB_M9_misfolding_acc [endoplasmic reticulum]

1320. KLMA 20830 ERAD misfold sec Kar2p complex
   15 H2O[endoplasmic reticulum] + 15 ATP [endoplasmic reticulum] + KLMA_20830 [endoplasmic reticulum] => 15 H+[endoplasmic reticulum] + 15 phosphate [endoplasmic reticulum] + 15 ADP [endoplasmic reticulum] + KLMA_20830_misf [endoplasmic reticulum]

1321. KLMA 20830 cycle accumulation sec acc kar2p complex
   150 H2O[endoplasmic reticulum] + 150 ATP [endoplasmic reticulum] + KLMA_20830_misf2 [endoplasmic reticulum] => 150 H+[endoplasmic reticulum] + 150 phosphate [endoplasmic reticulum] + 150 ADP [endoplasmic reticulum] + KLMA_20830_misfolding_acc [endoplasmic reticulum]

1322. KLMA_20830_COPII_TransM_ERGL1B_sec_Sec12p_Sar1p_Sec23p_Sec24p_Bet1p_Bos1p_complex Pre budding complex forming for soluble proteins
   H2O[endoplasmic reticulum] + GTP [endoplasmic reticulum] + KLMA_20830 [endoplasmic reticulum] => H+[endoplasmic reticulum] + GDP [endoplasmic reticulum] + phosphate [endoplasmic reticulum] + KLMA_20830_COP_coated [endoplasmic reticulum]

1323. KLMA_20830_COPII_common_ERGLA_Sec12p_Sar1p_Sec23p_Sec24p_Erv29p COPII formation
   KLMA_20830_COP_coated [endoplasmic reticulum] => KLMA 20830 COP coated [cytoplasm]

1324. KLMA_20830_COPII_common_ERGLA_Ypt1p_Uso1p_bug1p_Bet3p_Bet5p_Trs20p_Trs23p_Trs31p_Trs33p COPII fusion
   H2O [cytoplasm] + GTP [cytoplasm] + KLMA 20830 COP coated [cytoplasm] => H+ [cytoplasm] + phosphate [cytoplasm] + GDP [cytoplasm] + KLMA_20830[Golgi] [Golgi]

1325. KLMA_20833_ERNG_FLI_NG_Cwh41p_complex ER Glycan trimming I
   2 H2O[endoplasmic reticulum] + KLMA_20833_G3M9 [endoplasmic reticulum] => 2 D-glucose[endoplasmic reticulum] + KLMA_20833_G2M9 [endoplasmic reticulum]

1326. KLMA_20833_ERNG_FLII_NG_Rot2p_complex ER Glycan trimming II
   2 H2O[endoplasmic reticulum] + KLMA_20833_G2M9 [endoplasmic reticulum] => 2 D-glucose[endoplasmic reticulum] + KLMA_20833_G1M9 [endoplasmic reticulum]

1327. KLMA_20833_ERNG_FLIII_NG_Rot2p_complex ER Glycan trimming III
   2 H2O[endoplasmic reticulum] + KLMA_20833_G1M9 [endoplasmic reticulum] => 2 D-glucose[endoplasmic reticulum] + KLMA_20833_M9 [endoplasmic reticulum]

1328. KLMA_20833_ERNG_FLIV_NG_Mns1p_complex ER demanosylation I
   2 H2O[endoplasmic reticulum] + KLMA_20833_M9 [endoplasmic reticulum] => 2 D-mannose [endoplasmic reticulum] + KLMA_20833_M8 [endoplasmic reticulum]

1329. KLMA_20833_M8_COPII_TransM_ERGL1B_sec_Sec12p_Sar1p_Sec23p_Sec24p_Bet1p_Bos1p_complex Pre budding complex forming for soluble proteins
   H2O[endoplasmic reticulum] + GTP [endoplasmic reticulum] + KLMA_20833_M8 [endoplasmic reticulum] => H+[endoplasmic reticulum] + GDP [endoplasmic reticulum] + phosphate [endoplasmic reticulum] + KLMA_20833_M8_COP_coated [endoplasmic reticulum]

1330. KLMA_20833_M8_COPII_common_ERGLA_Sec12p_Sar1p_Sec23p_Sec24p_Erv29p COPII formation
   KLMA_20833_M8_COP_coated [endoplasmic reticulum] => KLMA 20833 M8 COP coated [cytoplasm]

1331. KLMA_20833_M8_COPII_common_ERGLA_Ypt1p_Uso1p_bug1p_Bet3p_Bet5p_Trs20p_Trs23p_Trs31p_Trs33p COPII fusion
   H2O [cytoplasm] + GTP [cytoplasm] + KLMA 20833 M8 COP coated [cytoplasm] => H+ [cytoplasm] + phosphate [cytoplasm] + GDP [cytoplasm] + KLMA 20833 M8[Golgi] [Golgi]

1332. KLMA 20833 M9 ERAD misfold sec Kar2p complex
   13 H2O[endoplasmic reticulum] + 13 ATP [endoplasmic reticulum] + KLMA_20833_M9 [endoplasmic reticulum] => 13 H+[endoplasmic reticulum] + 13 phosphate [endoplasmic reticulum] + 13 ADP [endoplasmic reticulum] + KLMA_20833_M9_misf [endoplasmic reticulum]

1333. KLMA_20833_M9_ER demanosylation_s_ERAD3A_sec_Mns1p_complex
   2 H2O[endoplasmic reticulum] + KLMA_20833_M9_misf_G1 [endoplasmic reticulum] => 2 D-mannose [endoplasmic reticulum] + KLMA_20833_M9_misf_G2 [endoplasmic reticulum]

1334. KLMA_20833_M9_ERNG_FL_NG_Htm1p_Pdi1P complex ER demanosylation
   2 H2O[endoplasmic reticulum] + KLMA_20833_M9_misf_G2 [endoplasmic reticulum] => 2 D-mannose [endoplasmic reticulum] + KLMA_20833_M9_misf_G3 [endoplasmic reticulum]

1335. KLMA 20833 M9 cycle accumulation sec acc kar2p complex
   130 H2O[endoplasmic reticulum] + 130 ATP [endoplasmic reticulum] + KLMA_20833_M9_misf2 [endoplasmic reticulum] => 130 H+[endoplasmic reticulum] + 130 phosphate [endoplasmic reticulum] + 130 ADP [endoplasmic reticulum] + KLMA_20833_M9_misfolding_acc [endoplasmic reticulum]

1336. KLMA_30001_ERNG_FLI_NG_Cwh41p_complex ER Glycan trimming I
   3 H2O[endoplasmic reticulum] + KLMA_30001_G3M9 [endoplasmic reticulum] => 3 D-glucose[endoplasmic reticulum] + KLMA_30001_G2M9 [endoplasmic reticulum]

1337. KLMA_30001_ERNG_FLII_NG_Rot2p_complex ER Glycan trimming II
   3 H2O[endoplasmic reticulum] + KLMA_30001_G2M9 [endoplasmic reticulum] => 3 D-glucose[endoplasmic reticulum] + KLMA_30001_G1M9 [endoplasmic reticulum]

1338. KLMA_30001_ERNG_FLIII_NG_Rot2p_complex ER Glycan trimming III
   3 H2O[endoplasmic reticulum] + KLMA_30001_G1M9 [endoplasmic reticulum] => 3 D-glucose[endoplasmic reticulum] + KLMA_30001_M9 [endoplasmic reticulum]

1339. KLMA_30001_ERNG_FLIV_NG_Mns1p_complex ER demanosylation I
   3 H2O[endoplasmic reticulum] + KLMA_30001_M9 [endoplasmic reticulum] => 3 D-mannose [endoplasmic reticulum] + KLMA_30001_M8 [endoplasmic reticulum]

1340. KLMA_30001_M8_COPII_TransM_ERGL1B_sec_Sec12p_Sar1p_Sec23p_Sec24p_Bet1p_Bos1p_complex Pre budding complex forming for soluble proteins
   H2O[endoplasmic reticulum] + GTP [endoplasmic reticulum] + KLMA_30001_M8 [endoplasmic reticulum] => H+[endoplasmic reticulum] + GDP [endoplasmic reticulum] + phosphate [endoplasmic reticulum] + KLMA_30001_M8_COP_coated [endoplasmic reticulum]

1341. KLMA_30001_M8_COPII_common_ERGLA_Sec12p_Sar1p_Sec23p_Sec24p_Erv29p COPII formation
   KLMA_30001_M8_COP_coated [endoplasmic reticulum] => KLMA 30001 M8 COP coated [cytoplasm]

1342. KLMA_30001_M8_COPII_common_ERGLA_Ypt1p_Uso1p_bug1p_Bet3p_Bet5p_Trs20p_Trs23p_Trs31p_Trs33p COPII fusion
   H2O [cytoplasm] + GTP [cytoplasm] + KLMA 30001 M8 COP coated [cytoplasm] => H+ [cytoplasm] + phosphate [cytoplasm] + GDP [cytoplasm] + KLMA 30001 M8[Golgi] [Golgi]

1343. KLMA 30001 M9 ERAD misfold sec Kar2p complex
   14 H2O[endoplasmic reticulum] + 14 ATP [endoplasmic reticulum] + KLMA_30001_M9 [endoplasmic reticulum] => 14 H+[endoplasmic reticulum] + 14 phosphate [endoplasmic reticulum] + 14 ADP [endoplasmic reticulum] + KLMA_30001_M9_misf [endoplasmic reticulum]

1344. KLMA_30001_M9_ER demanosylation_s_ERAD3A_sec_Mns1p_complex
   3 H2O[endoplasmic reticulum] + KLMA_30001_M9_misf_G1 [endoplasmic reticulum] => 3 D-mannose [endoplasmic reticulum] + KLMA_30001_M9_misf_G2 [endoplasmic reticulum]

1345. KLMA_30001_M9_ERNG_FL_NG_Htm1p_Pdi1P complex ER demanosylation
   3 H2O[endoplasmic reticulum] + KLMA_30001_M9_misf_G2 [endoplasmic reticulum] => 3 D-mannose [endoplasmic reticulum] + KLMA_30001_M9_misf_G3 [endoplasmic reticulum]

1346. KLMA_40471_GPI_GPI transfer using sugar and lipid dispatched from misfolded GPI protein_GPIR_complex
   6-O-2-O-alpha-D-mannosyl-(1-2)-{alpha-D-mannosyl-2-O-((2-aminoethyl)phosphoryl)-(1-2)-alpha-D-mannosyl-(1-6)-2-O-((2-aminoethyl)phosphoryl)-alpha-D-mannosyl-(1-4)-alpha-D-glucosaminyl}-O-inositol-P-ceramide C (C26) [endoplasmic reticulum] + KLMA_40471 [endoplasmic reticulum] => H2O[endoplasmic reticulum] + KLMA_40471_GPI_G6 [endoplasmic reticulum]

1347. KLMA_40471_GPI_G6_ERNG_NG_OSTC_complex ER N-glycosylation
   Glucose(3)Mannose(9)GlucoseNAc(2)-PP-dolichol [endoplasmic reticulum] + KLMA_40471_GPI_G6 [endoplasmic reticulum] => dolichyl phosphate[endoplasmic reticulum] + KLMA_40471_GPI_G6_G3M9 [endoplasmic reticulum]

1348. KLMA_40471_GPI_G6_ERNG_FLI_NG_Cwh41p_complex ER Glycan trimming I
   H2O[endoplasmic reticulum] + KLMA_40471_GPI_G6_G3M9 [endoplasmic reticulum] => D-glucose[endoplasmic reticulum] + KLMA_40471_GPI_G6_G2M9 [endoplasmic reticulum]

1349. KLMA_40471_GPI_G6_ERNG_FLII_NG_Rot2p_complex ER Glycan trimming II
   H2O[endoplasmic reticulum] + KLMA_40471_GPI_G6_G2M9 [endoplasmic reticulum] => D-glucose[endoplasmic reticulum] + KLMA_40471_GPI_G6_G1M9 [endoplasmic reticulum]

1350. KLMA_40471_GPI_G6_ERNG_FLIII_NG_Rot2p_complex ER Glycan trimming III
   H2O[endoplasmic reticulum] + KLMA_40471_GPI_G6_G1M9 [endoplasmic reticulum] => D-glucose[endoplasmic reticulum] + KLMA_40471_GPI_G6_M9 [endoplasmic reticulum]

1351. KLMA_40471_GPI_G6_ERNG_FLIV_NG_Mns1p_complex ER demanosylation I
   H2O[endoplasmic reticulum] + KLMA_40471_GPI_G6_M9 [endoplasmic reticulum] => D-mannose [endoplasmic reticulum] + KLMA_40471_GPI_G6_M8 [endoplasmic reticulum]

1352. KLMA_40471_GPI_G6_M8_COPII_GPI_ERGL1C_sec_Sec12p_Sar1p_Sec23p_Sec24p_Emp24p_Erp1p_Erp2p_Erv25p_Bos1p_Bet1p_complex Pre budding complex forming for GPI-anchored proteins
   H2O[endoplasmic reticulum] + GTP [endoplasmic reticulum] + KLMA_40471_GPI_G6_M8 [endoplasmic reticulum] => H+[endoplasmic reticulum] + GDP [endoplasmic reticulum] + phosphate [endoplasmic reticulum] + KLMA_40471_GPI_G6_M8_GPI_G1_COP [endoplasmic reticulum]

1353. KLMA_40471_GPI_G6_M8_COPII_GPI_ERGLB_Sec13p_Sec31p_Sec16p_Sed4p_Sec5p_Sec17p COPII formation
   KLMA_40471_GPI_G6_M8_GPI_G1_COP [endoplasmic reticulum] => KLMA 40471 GPI G6 M8 GPI G2 COP [cytoplasm]

1354. KLMA_40471_GPI_G6_M8_COPII_GPI_ERGLB_Ypt1p_Uso1p_bug1p_Bet3p_Bet5p_Trs20p_Trs23p_Trs31p_Trs33p COPII fusion
   H2O [cytoplasm] + GTP [cytoplasm] + KLMA 40471 GPI G6 M8 GPI G2 COP [cytoplasm] => H+ [cytoplasm] + phosphate [cytoplasm] + GDP [cytoplasm] + KLMA 40471 GPI G6 M8[Golgi] [Golgi]

1355. KLMA 40471 GPI G6 M9 ERAD misfold sec Kar2p complex
   7 H2O[endoplasmic reticulum] + 7 ATP [endoplasmic reticulum] + KLMA_40471_GPI_G6_M9 [endoplasmic reticulum] => 7 H+[endoplasmic reticulum] + 7 phosphate [endoplasmic reticulum] + 7 ADP [endoplasmic reticulum] + KLMA_40471_GPI_G6_M9_misf [endoplasmic reticulum]

1356. KLMA 30001 M9 cycle accumulation sec acc kar2p complex
   140 H2O[endoplasmic reticulum] + 140 ATP [endoplasmic reticulum] + KLMA_30001_M9_misf2 [endoplasmic reticulum] => 140 H+[endoplasmic reticulum] + 140 phosphate [endoplasmic reticulum] + 140 ADP [endoplasmic reticulum] + KLMA_30001_M9_misfolding_acc [endoplasmic reticulum]

1357. KLMA 30010 ERAD misfold sec Kar2p complex
   15 H2O[endoplasmic reticulum] + 15 ATP [endoplasmic reticulum] + KLMA_30010 [endoplasmic reticulum] => 15 H+[endoplasmic reticulum] + 15 phosphate [endoplasmic reticulum] + 15 ADP [endoplasmic reticulum] + KLMA_30010_misf [endoplasmic reticulum]

1358. KLMA 30010 cycle accumulation sec acc kar2p complex
   150 H2O[endoplasmic reticulum] + 150 ATP [endoplasmic reticulum] + KLMA_30010_misf2 [endoplasmic reticulum] => 150 H+[endoplasmic reticulum] + 150 phosphate [endoplasmic reticulum] + 150 ADP [endoplasmic reticulum] + KLMA_30010_misfolding_acc [endoplasmic reticulum]

1359. KLMA_30010_COPII_TransM_ERGL1B_sec_Sec12p_Sar1p_Sec23p_Sec24p_Bet1p_Bos1p_complex Pre budding complex forming for soluble proteins
   H2O[endoplasmic reticulum] + GTP [endoplasmic reticulum] + KLMA_30010 [endoplasmic reticulum] => H+[endoplasmic reticulum] + GDP [endoplasmic reticulum] + phosphate [endoplasmic reticulum] + KLMA_30010_COP_coated [endoplasmic reticulum]

1360. KLMA_30010_COPII_common_ERGLA_Sec12p_Sar1p_Sec23p_Sec24p_Erv29p COPII formation
   KLMA_30010_COP_coated [endoplasmic reticulum] => KLMA 30010 COP coated [cytoplasm]

1361. KLMA_30010_COPII_common_ERGLA_Ypt1p_Uso1p_bug1p_Bet3p_Bet5p_Trs20p_Trs23p_Trs31p_Trs33p COPII fusion
   H2O [cytoplasm] + GTP [cytoplasm] + KLMA 30010 COP coated [cytoplasm] => H+ [cytoplasm] + phosphate [cytoplasm] + GDP [cytoplasm] + KLMA_30010[Golgi] [Golgi]

1362. KLMA 30017 ERAD misfold sec Kar2p complex
   14 H2O[endoplasmic reticulum] + 14 ATP [endoplasmic reticulum] + KLMA_30017 [endoplasmic reticulum] => 14 H+[endoplasmic reticulum] + 14 phosphate [endoplasmic reticulum] + 14 ADP [endoplasmic reticulum] + KLMA_30017_misf [endoplasmic reticulum]

1363. KLMA 30017 cycle accumulation sec acc kar2p complex
   140 H2O[endoplasmic reticulum] + 140 ATP [endoplasmic reticulum] + KLMA_30017_misf2 [endoplasmic reticulum] => 140 H+[endoplasmic reticulum] + 140 phosphate [endoplasmic reticulum] + 140 ADP [endoplasmic reticulum] + KLMA_30017_misfolding_acc [endoplasmic reticulum]

1364. KLMA_30017_COPII_TransM_ERGL1B_sec_Sec12p_Sar1p_Sec23p_Sec24p_Bet1p_Bos1p_complex Pre budding complex forming for soluble proteins
   H2O[endoplasmic reticulum] + GTP [endoplasmic reticulum] + KLMA_30017 [endoplasmic reticulum] => H+[endoplasmic reticulum] + GDP [endoplasmic reticulum] + phosphate [endoplasmic reticulum] + KLMA_30017_COP_coated [endoplasmic reticulum]

1365. KLMA_30017_COPII_common_ERGLA_Sec12p_Sar1p_Sec23p_Sec24p_Erv29p COPII formation
   KLMA_30017_COP_coated [endoplasmic reticulum] => KLMA 30017 COP coated [cytoplasm]

1366. KLMA_30017_COPII_common_ERGLA_Ypt1p_Uso1p_bug1p_Bet3p_Bet5p_Trs20p_Trs23p_Trs31p_Trs33p COPII fusion
   H2O [cytoplasm] + GTP [cytoplasm] + KLMA 30017 COP coated [cytoplasm] => H+ [cytoplasm] + phosphate [cytoplasm] + GDP [cytoplasm] + KLMA_30017[Golgi] [Golgi]

1367. KLMA_30019_ERNG_FLI_NG_Cwh41p_complex ER Glycan trimming I
   2 H2O[endoplasmic reticulum] + KLMA_30019_G3M9 [endoplasmic reticulum] => 2 D-glucose[endoplasmic reticulum] + KLMA_30019_G2M9 [endoplasmic reticulum]

1368. KLMA_30019_ERNG_FLII_NG_Rot2p_complex ER Glycan trimming II
   2 H2O[endoplasmic reticulum] + KLMA_30019_G2M9 [endoplasmic reticulum] => 2 D-glucose[endoplasmic reticulum] + KLMA_30019_G1M9 [endoplasmic reticulum]

1369. KLMA_30019_ERNG_FLIII_NG_Rot2p_complex ER Glycan trimming III
   2 H2O[endoplasmic reticulum] + KLMA_30019_G1M9 [endoplasmic reticulum] => 2 D-glucose[endoplasmic reticulum] + KLMA_30019_M9 [endoplasmic reticulum]

1370. KLMA_30019_ERNG_FLIV_NG_Mns1p_complex ER demanosylation I
   2 H2O[endoplasmic reticulum] + KLMA_30019_M9 [endoplasmic reticulum] => 2 D-mannose [endoplasmic reticulum] + KLMA_30019_M8 [endoplasmic reticulum]

1371. KLMA_30019_M8_s_COPII_normal_ERGL1A_sec_Sec12p_Sar1p_Sec23p_Sec24p_Erv29p_Bet1p_Bos1p_complex Pre budding complex forming for soluble proteins
   H2O[endoplasmic reticulum] + GTP [endoplasmic reticulum] + KLMA_30019_M8 [endoplasmic reticulum] => H+[endoplasmic reticulum] + GDP [endoplasmic reticulum] + phosphate [endoplasmic reticulum] + KLMA_30019_M8_COP_coated [endoplasmic reticulum]

1372. KLMA_30019_M8_COPII_common_ERGLA_Sec12p_Sar1p_Sec23p_Sec24p_Erv29p COPII formation
   KLMA_30019_M8_COP_coated [endoplasmic reticulum] => KLMA 30019 M8 COP coated [cytoplasm]

1373. KLMA_30019_M8_COPII_common_ERGLA_Ypt1p_Uso1p_bug1p_Bet3p_Bet5p_Trs20p_Trs23p_Trs31p_Trs33p COPII fusion
   H2O [cytoplasm] + GTP [cytoplasm] + KLMA 30019 M8 COP coated [cytoplasm] => H+ [cytoplasm] + phosphate [cytoplasm] + GDP [cytoplasm] + KLMA 30019 M8[Golgi] [Golgi]

1374. KLMA 30019 M9 ERAD misfold sec Kar2p complex
   13 H2O[endoplasmic reticulum] + 13 ATP [endoplasmic reticulum] + KLMA_30019_M9 [endoplasmic reticulum] => 13 H+[endoplasmic reticulum] + 13 phosphate [endoplasmic reticulum] + 13 ADP [endoplasmic reticulum] + KLMA_30019_M9_misf [endoplasmic reticulum]

1375. KLMA_30019_M9_ER demanosylation_s_ERAD3A_sec_Mns1p_complex
   2 H2O[endoplasmic reticulum] + KLMA_30019_M9_misf_G1 [endoplasmic reticulum] => 2 D-mannose [endoplasmic reticulum] + KLMA_30019_M9_misf_G2 [endoplasmic reticulum]

1376. KLMA_30019_M9_ERNG_FL_NG_Htm1p_Pdi1P complex ER demanosylation
   2 H2O[endoplasmic reticulum] + KLMA_30019_M9_misf_G2 [endoplasmic reticulum] => 2 D-mannose [endoplasmic reticulum] + KLMA_30019_M9_misf_G3 [endoplasmic reticulum]

1377. KLMA 30019 M9 cycle accumulation sec acc kar2p complex
   130 H2O[endoplasmic reticulum] + 130 ATP [endoplasmic reticulum] + KLMA_30019_M9_misf2 [endoplasmic reticulum] => 130 H+[endoplasmic reticulum] + 130 phosphate [endoplasmic reticulum] + 130 ADP [endoplasmic reticulum] + KLMA_30019_M9_misfolding_acc [endoplasmic reticulum]

1378. KLMA_30028_OG_M1_ERNG_FLI_NG_Cwh41p_complex ER Glycan trimming I
   2 H2O[endoplasmic reticulum] + KLMA_30028_OG_M1_G3M9 [endoplasmic reticulum] => 2 D-glucose[endoplasmic reticulum] + KLMA_30028_OG_M1_G2M9 [endoplasmic reticulum]

1379. KLMA_30028_OG_M1_ERNG_FLII_NG_Rot2p_complex ER Glycan trimming II
   2 H2O[endoplasmic reticulum] + KLMA_30028_OG_M1_G2M9 [endoplasmic reticulum] => 2 D-glucose[endoplasmic reticulum] + KLMA_30028_OG_M1_G1M9 [endoplasmic reticulum]

1380. KLMA_30028_OG_M1_ERNG_FLIII_NG_Rot2p_complex ER Glycan trimming III
   2 H2O[endoplasmic reticulum] + KLMA_30028_OG_M1_G1M9 [endoplasmic reticulum] => 2 D-glucose[endoplasmic reticulum] + KLMA_30028_OG_M1_M9 [endoplasmic reticulum]

1381. KLMA_30028_OG_M1_ERNG_FLIV_NG_Mns1p_complex ER demanosylation I
   2 H2O[endoplasmic reticulum] + KLMA_30028_OG_M1_M9 [endoplasmic reticulum] => 2 D-mannose [endoplasmic reticulum] + KLMA_30028_OG_M1_M8 [endoplasmic reticulum]

1382. KLMA_30028_OG_M1_M8_COPII_TransM_ERGL1B_sec_Sec12p_Sar1p_Sec23p_Sec24p_Bet1p_Bos1p_complex Pre budding complex forming for soluble proteins
   H2O[endoplasmic reticulum] + GTP [endoplasmic reticulum] + KLMA_30028_OG_M1_M8 [endoplasmic reticulum] => H+[endoplasmic reticulum] + GDP [endoplasmic reticulum] + phosphate [endoplasmic reticulum] + KLMA_30028_OG_M1_M8_COP_coated [endoplasmic reticulum]

1383. KLMA_30028_OG_M1_M8_COPII_common_ERGLA_Sec12p_Sar1p_Sec23p_Sec24p_Erv29p COPII formation
   KLMA_30028_OG_M1_M8_COP_coated [endoplasmic reticulum] => KLMA 30028 OG M1 M8 COP coated [cytoplasm]

1384. KLMA_30028_OG_M1_M8_COPII_common_ERGLA_Ypt1p_Uso1p_bug1p_Bet3p_Bet5p_Trs20p_Trs23p_Trs31p_Trs33p COPII fusion
   H2O [cytoplasm] + GTP [cytoplasm] + KLMA 30028 OG M1 M8 COP coated [cytoplasm] => H+ [cytoplasm] + phosphate [cytoplasm] + GDP [cytoplasm] + KLMA 30028 OG M1 M8[Golgi] [Golgi]

1385. KLMA 30028 OG M1 M9 ERAD misfold sec Kar2p complex
   16 H2O[endoplasmic reticulum] + 16 ATP [endoplasmic reticulum] + KLMA_30028_OG_M1_M9 [endoplasmic reticulum] => 16 H+[endoplasmic reticulum] + 16 phosphate [endoplasmic reticulum] + 16 ADP [endoplasmic reticulum] + KLMA_30028_OG_M1_M9_misf [endoplasmic reticulum]

1386. KLMA_30028_OG_M1_M9_ER demanosylation_s_ERAD3A_sec_Mns1p_complex
   2 H2O[endoplasmic reticulum] + KLMA_30028_OG_M1_M9_misf_G1 [endoplasmic reticulum] => 2 D-mannose [endoplasmic reticulum] + KLMA_30028_OG_M1_M9_misf_G2 [endoplasmic reticulum]

1387. KLMA_30028_OG_M1_M9_ERNG_FL_NG_Htm1p_Pdi1P complex ER demanosylation
   2 H2O[endoplasmic reticulum] + KLMA_30028_OG_M1_M9_misf_G2 [endoplasmic reticulum] => 2 D-mannose [endoplasmic reticulum] + KLMA_30028_OG_M1_M9_misf_G3 [endoplasmic reticulum]

1388. KLMA 30028 OG M1 M9 cycle accumulation sec acc kar2p complex
   160 H2O[endoplasmic reticulum] + 160 ATP [endoplasmic reticulum] + KLMA_30028_OG_M1_M9_misf2 [endoplasmic reticulum] => 160 H+[endoplasmic reticulum] + 160 phosphate [endoplasmic reticulum] + 160 ADP [endoplasmic reticulum] + KLMA_30028_OG_M1_M9_misfolding_acc [endoplasmic reticulum]

Subsystem: Transport